One subsystem of 1263835.4 (emmamglass/PATHGENN), a genome-scale metabolic model of Mycoplasmoides pneumoniae MAC: 5 reactions and 5 genes.
The model file names no subsystems; reactions are grouped by the subsystem or pathway that their identifiers have in BiGG, VMH, KEGG or MetaCyc, so a group may be only a fragment of its pathway.
Identifiers like mpm:MPNA5660 are KEGG genes, often of other species, which seem to stand in for this genome's matching genes.

- Glycerophosphoethanolamine + H2O => Aminoethanol + H+ + Glycerol-3-phosphate in the cytosol. Glycerophosphodiester phosphodiesterase (Glycerophosphoethanolamine) (EC 3.1.4.2, 3.1.4.46), encoded by mpm:MPNA5660 or mpn:MPN420.
- Glycerol-3-phosphate + CDP-diacylglycerol <=> Phosphatidylglycerophosphate + CMP + H+ in the cytosol. CDPdiacylglycerol:sn-glycerol-3-phosphate 3-phosphatidyltransferase (EC 2.7.8.5), encoded by mpm:MPNA2530.
- FAD + Glycerol-3-phosphate <=> FADH2 + Glycerone-phosphate in the cytosol. RXN-6841 (EC 1.1.5.3, 1.1.99.5), encoded by mpm:MPNA0510.
- Glycerophosphocholine + H2O => Choline + H+ + Glycerol-3-phosphate in the cytosol. Sn-Glycero-3-Phosphocholine Glycerophosphohydrolase (EC 3.1.4.2, 3.1.4.46), encoded by mpm:MPNA5660 or mpn:MPN420.
- 1,2-diacyl-sn-glycerol 3-phosphate + CTP <=> CDP-diacylglycerol + PPi in the cytosol. CTP:phosphatidate cytidyltransferase (EC 2.7.7.41), encoded by mpm:MPNA6370.

Subsystem: Glycerophospholipid metabolism